A KEGG organism pathway
Organism: Sulfitobacter sp. LC.270.F.C4 (Prokaryotes > Bacteria > Alphaproteobacteria > Sulfitobacter)
Projected from a reference pathway through KEGG orthologs, so not all of it need apply to this organism.
Only part of this genome's gene assignments is listed here.

Genes:
dnaN (R1T45_05330): DNA polymerase III subunit beta [K02338; EC 2.7.7.7]

This pathway is DNA replication - Sulfitobacter sp. LC.270.F.C4.
KEGG pathway slcz03030
Class: Genetic Information Processing > Replication and repair

A complex network of interacting proteins and enzymes is required for DNA replication. Generally, DNA replication follows a multistep enzymatic pathway. At the DNA replication fork, a DNA helicase (DnaB or MCM complex) precedes the DNA synthetic machinery and unwinds the duplex parental DNA in cooperation with the SSB or RPA. On the leading strand, replication occurs continuously in a 5 to 3 direction, whereas on the lagging strand, DNA replication occurs discontinuously by synthesis and joining of short Okazaki fragments. In prokaryotes, the leading strand replication apparatus consists of a DNA polymerase (pol III core), a sliding clamp (beta), and a clamp loader (gamma delta complex). The DNA primase (DnaG) is needed to form RNA primers. Normally, during replication of the lagging-strand DNA template, an RNA primer is removed either by an RNase H or by the 5 to 3 exonuclease activity of DNA pol I, and the DNA ligase joins the Okazaki fragments. In eukaryotes, three DNA polymerases (alpha, delta, and epsilon) have been identified. DNA primase forms a permanent complex with DNA polymerase alpha. PCNA and RFC function as a clamp and a clamp loader. FEN 1 and RNase H1 remove the RNA from the Okazaki fragments and DNA ligase I joins the DNA.
